Purine metabolism - Metamycoplasma hominis ATCC 27545
KEGG pathway mhom00230
Organism: Metamycoplasma hominis ATCC 27545 (Prokaryotes > Bacteria > Mycoplasmatota > Metamycoplasma)
Derived from the reference map by orthology, which does not show that the pathway is active here.
Class: Metabolism > Nucleotide metabolism

Reactions
  Inosine <=> Hypoxanthine. Inosine + Orthophosphate <=> Hypoxanthine + alpha-D-Ribose 1-phosphate (R01863, EC 2.4.2.1). Catalysed by purine-nucleoside phosphorylase: deoD (MLBD4_01980).
  AMP <=> ADP. ATP + AMP <=> 2 ADP (R00127, EC 2.7.4.3). Catalysed by adenylate kinase: adk (MLBD4_01645).
  GMP <=> GDP. ATP + GMP <=> ADP + GDP (R00332, EC 2.7.4.8). Catalysed by guanylate kinase: gmk (MLBD4_02835).
  Guanosine <=> Guanine. Guanosine + Orthophosphate <=> Guanine + alpha-D-Ribose 1-phosphate (R02147, EC 2.4.2.1). Catalysed by purine-nucleoside phosphorylase: deoD.
  D-Ribose 5-phosphate => 5-Phospho-alpha-D-ribose 1-diphosphate. ATP + D-Ribose 5-phosphate <=> AMP + 5-Phospho-alpha-D-ribose 1-diphosphate (R01049, EC 2.7.6.1). Catalysed by ribose-phosphate pyrophosphokinase: prs (MLBD4_02095).
  1-(5'-Phosphoribosyl)-5-amino-4-imidazolecarboxamide <=> 5-Amino-4-imidazolecarboxyamide. 1-(5'-Phosphoribosyl)-5-amino-4-imidazolecarboxamide + Diphosphate <=> 5-Amino-4-imidazolecarboxyamide + 5-Phospho-alpha-D-ribose 1-diphosphate (R04378, EC 2.4.2.7). Catalysed by adenine phosphoribosyltransferase: apt (MLBD4_02175).
  Hypoxanthine => IMP. IMP + Diphosphate <=> Hypoxanthine + 5-Phospho-alpha-D-ribose 1-diphosphate (R01132, EC 2.4.2.8). Catalysed by hypoxanthine phosphoribosyltransferase: hpt (MLBD4_01100).
  Adenine <=> Deoxyadenosine. Deoxyadenosine + Orthophosphate <=> Adenine + 2-Deoxy-D-ribose 1-phosphate (R02557, EC 2.4.2.1). Catalysed by purine-nucleoside phosphorylase: deoD.
  dAMP <=> dADP. ATP + dAMP <=> ADP + dADP (R01547, EC 2.7.4.3). Catalysed by adenylate kinase: adk.
  Deoxyinosine <=> Hypoxanthine. Deoxyinosine + Orthophosphate <=> Hypoxanthine + 2-Deoxy-D-ribose 1-phosphate (R02748, EC 2.4.2.1). Catalysed by purine-nucleoside phosphorylase: deoD.
  AMP <=> Adenine. AMP + Diphosphate <=> Adenine + 5-Phospho-alpha-D-ribose 1-diphosphate (R00190, EC 2.4.2.7). Catalysed by adenine phosphoribosyltransferase: apt.
  Adenosine <=> Adenine. Adenosine + Orthophosphate <=> Adenine + alpha-D-Ribose 1-phosphate (R01561, EC 2.4.2.1). Catalysed by purine-nucleoside phosphorylase: deoD.
  Xanthine => Xanthosine 5'-phosphate. Xanthosine 5'-phosphate + Diphosphate <=> Xanthine + 5-Phospho-alpha-D-ribose 1-diphosphate (R02142, EC 2.4.2.8). Catalysed by hypoxanthine phosphoribosyltransferase: hpt.
  Xanthosine <=> Xanthine. Xanthosine + Orthophosphate <=> Xanthine + alpha-D-Ribose 1-phosphate (R02297, EC 2.4.2.1). Catalysed by purine-nucleoside phosphorylase: deoD.
  Carbamoyl phosphate => HCO3- + Ammonia. ATP + Ammonia + HCO3- <=> ADP + Carbamoyl phosphate + H2O (R00150, EC 2.7.2.2). Catalysed by carbamate kinase: arcC (MLBD4_00315).
  P1,P4-Bis(5'-adenosyl)tetraphosphate => ATP. P1,P4-Bis(5'-adenosyl)tetraphosphate + H2O <=> ATP + AMP (R00184, EC 3.6.1.17). Catalysed by bis(5'-nucleosidyl)-tetraphosphatase: MLBD4_00500.
  Guanine => GMP. GMP + Diphosphate <=> Guanine + 5-Phospho-alpha-D-ribose 1-diphosphate (R01229, EC 2.4.2.8). Catalysed by hypoxanthine phosphoribosyltransferase: hpt.
  dGMP <=> dGDP. ATP + dGMP <=> ADP + dGDP (R02090, EC 2.7.4.8). Catalysed by guanylate kinase: gmk.
  dZMP => dZDP. dZMP + ATP <=> dZDP + ADP (R12852, EC 2.7.4.8). Catalysed by guanylate kinase: gmk.
  Deoxyguanosine <=> Guanine. Deoxyguanosine + Orthophosphate <=> Guanine + 2-Deoxy-D-ribose 1-phosphate (R01969, EC 2.4.2.1). Catalysed by purine-nucleoside phosphorylase: deoD.
  GTP => P1,P4-Bis(5'-guanosyl) tetraphosphate. P1,P4-Bis(5'-guanosyl) tetraphosphate + H2O <=> GTP + GMP (R01232, EC 3.6.1.17). Catalysed by bis(5'-nucleosidyl)-tetraphosphatase: MLBD4_00500.
  alpha-D-Ribose 1-phosphate <=> D-Ribose 5-phosphate (R01057, EC 5.4.2.7). Catalysed by phosphopentomutase: deoB (MLBD4_02455).
  P1,P4-Bis(5'-xanthosyl) tetraphosphate => XTP. P1,P4-Bis(5'-xanthosyl) tetraphosphate + H2O <=> XTP + Xanthosine 5'-phosphate (R02805, EC 3.6.1.17). Catalysed by bis(5'-nucleosidyl)-tetraphosphatase: MLBD4_00500.
  2',3'-Cyclic AMP => 3'-AMP. 2',3'-Cyclic AMP + H2O <=> 3'-AMP (R03537, EC 3.1.4.16). Catalysed by 2',3'-cyclic-nucleotide 2'-phosphodiesterase: MLBD4_00640.
  2',3'-Cyclic GMP => Guanosine 3'-phosphate. 2',3'-Cyclic GMP + H2O <=> Guanosine 3'-phosphate (R05135, EC 3.1.4.16). Catalysed by 2',3'-cyclic-nucleotide 2'-phosphodiesterase: MLBD4_00640.

Modules complete in this genome
  PRPP biosynthesis, ribose-5P => PRPP (M00005)
